Lactobacillus rhamnosus strain Lr073 (Tjmoutinho/Lactobacillus): Glycerophospholipid metabolism
Organism: Lacticaseibacillus rhamnosus
10 reactions and 12 genes.
The model file names no subsystems; reactions are grouped by the subsystem or pathway that their identifiers have in BiGG, VMH, KEGG or MetaCyc, so a group may be only a fragment of its pathway.

- H2O + Glycerophosphocholine → H+ + Glycerol-3-phosphate + Choline in the cytosol. sn-Glycero-3-phosphocholine glycerophosphohydrolase (EC 3.1.4.2, 3.1.4.46), encoded by 47715__SBML_DOT[SBML_DOT__peg_._1174 or 47715__SBML_DOT[SBML_DOT__peg_._2993 or 47715__SBML_DOT[SBML_DOT__peg_._524 or 47715__SBML_DOT[SBML_DOT__peg_._525.
- NADP + Glycerol-3-phosphate ⇌ NADPH + H+ + Glycerone-phosphate in the cytosol. sn-Glycerol-3-phosphate:NADP+ 2-oxidoreductase (EC 1.1.1.94), encoded by (47715__SBML_DOT[SBML_DOT__peg_._1242 or 47715__SBML_DOT[SBML_DOT__peg_._2225) or (47715__SBML_DOT[SBML_DOT__peg_._1242 or 47715__SBML_DOT[SBML_DOT__peg_._2225).
- NAD + Glycerol-3-phosphate ⇌ NADH + H+ + Glycerone-phosphate in the cytosol. sn-Glycerol-3-phosphate:NAD+ 2-oxidoreductase (EC 1.1.1.8, 1.1.1.94), encoded by (47715__SBML_DOT[SBML_DOT__peg_._1242 or 47715__SBML_DOT[SBML_DOT__peg_._2225) or (47715__SBML_DOT[SBML_DOT__peg_._1242 or 47715__SBML_DOT[SBML_DOT__peg_._2225).
- Glycerone-phosphate + Acyl-CoA ⇌ CoA + Acylglycerone phosphate in the cytosol. Acyl-CoA:glycerone-phosphate O-acyltransferase (EC 2.3.1.42), encoded by 47715__SBML_DOT[SBML_DOT__peg_._2848.
- FAD + H+ + Glycerol-3-phosphate ⇌ Glycerone-phosphate + FADH2 in the cytosol. sn-Glycerol-3-phosphate:(acceptor) 2-oxidoreductase (EC 1.1.5.3, 1.1.99.5), encoded by 47715__SBML_DOT[SBML_DOT__peg_._173.
- H2O + Glycerophosphoethanolamine ⇌ H+ + Glycerol-3-phosphate + Aminoethanol in the cytosol. sn-Glycero-3-phosphoethanolamine glycerophosphohydrolase (EC 3.1.4.2, 3.1.4.46), encoded by 47715__SBML_DOT[SBML_DOT__peg_._1174 or 47715__SBML_DOT[SBML_DOT__peg_._2993 or 47715__SBML_DOT[SBML_DOT__peg_._524 or 47715__SBML_DOT[SBML_DOT__peg_._525.
- CTP + Glycerol-3-phosphate → PPi + CDPglycerol in the cytosol. CTP:sn-glycerol-3-phosphate cytidylyltransferase (EC 2.7.7.39), no gene assigned.
- Aminoethanol ⇌ NH3 + Acetaldehyde in the cytosol. ethanolamine ammonia-lyase (acetaldehyde-forming) (EC 4.3.1.7), encoded by 47715__SBML_DOT[SBML_DOT__peg_._652 or 47715__SBML_DOT[SBML_DOT__peg_._972.
- ATP + Choline ⇌ ADP + H+ + Phosphocholine in the cytosol. ATP:choline phosphotransferase (EC 2.7.1.32), encoded by 47715__SBML_DOT[SBML_DOT__peg_._284.
- CTP + Phosphoethanolamine ⇌ PPi + CDPethanolamine in the cytosol. CTP:ethanolamine-phosphate cytidylyltransferase (EC 2.7.7.14), encoded by 47715__SBML_DOT[SBML_DOT__peg_._1022.